haeplu (asaldivar93/haematococcus_lacustris): G_Pyruvate metabolism
Organism: an organism or community that the file does not name
30 reactions and 32 genes.

1. Acetaldehyde dehydrogenase (acetylating) (ACALD), EC 1.2.1.10
   Acetaldehyde + CoA + NAD+ → Acetyl-CoA + H+ + NADH  (cytoplasm)
   Rhea 23288; MetaNetX MNXR95210

2. acetaldehyde-CoA dehydrogenase (ACDHi)
   Acetyl-CoA + 2 H+ + 2 NADH → CoA + Ethanol + 2 NAD+  (cytoplasm)
   Genes: KAL6764310.1 or KAL6759787.1

3. Acetyl-CoA carboxylase (ACCOAC), EC 6.4.1.2
   Acetyl-CoA + ATP + Bicarbonate → ADP + Malonyl-CoA + Phosphate  (cytoplasm)
   Genes: KAL6756942.1

4. Acetaldehyde dehydrogenase (acetylating), chloroplast (ACALDh), EC 1.2.1.10
   Acetaldehyde + CoA + NAD+ → Acetyl-CoA + H+ + NADH  (chloroplast)
   Rhea 23288; MetaNetX MNXR95210

5. Acetyl-CoA carboxylase (ACCOAhi), EC 6.4.1.2
   Acetyl-CoA + ATP + Bicarbonate → ADP + Malonyl-CoA + Phosphate  (chloroplast)
   Genes: KAL6756942.1
   Rhea 11308; MetaNetX MNXR95219

6. phosphotransacetylase (PTArh), EC 2.3.1.8
   Acetyl-CoA + Phosphate ⇌ Acetyl phosphate + CoA  (chloroplast)
   Rhea 19521; MetaNetX MNXR103319

7. acetate kinase, chloroplast (ACKrh), EC 2.7.2.1, 2.7.2.15
   Acetate + ATP ⇌ Acetyl phosphate + ADP  (chloroplast)
   Rhea 11352; MetaNetX MNXR95269

8. Acylphosphatase (APhi), EC 3.6.1.7
   Acetyl phosphate + H2O → Acetate + H+ + Phosphate  (chloroplast)
   MetaNetX MNXR95427

9. acetate kinase, mitochondrial (ACKrm), EC 2.7.2.1, 2.7.2.15
   Acetate + ATP ⇌ Acetyl phosphate + ADP  (mitochondrion)
   Rhea 11352; MetaNetX MNXR95269

10. phosphotransacetylase, mitochondrial (PTArm), EC 2.3.1.8
   Acetyl-CoA + Phosphate ⇌ Acetyl phosphate + CoA  (mitochondrion)
   Genes: KAL6755542.1 or KAL6753380.1 or KAL6745559.1 or KAL6745560.1 or KAL6765994.1 or KAL6749643.1 or KAL6758588.1 or KAL6759443.1 or KAL6765671.1 or KAL6765676.1 or KAL6753850.1 or KAL6753380.1 or KAL6754441.1 or KAL6751648.1 or KAL6762783.1 or KAL6764943.1 or KAL6754343.1 or KAL6753645.1 or KAL6759443.1
   Rhea 19521; MetaNetX MNXR103319

11. alcohol dehydrogenase (ethanol, NADP), chloroplast (ALCDH_nadp_hi), EC 1.1.1.1, 1.1.1.184, 1.1.1.2
   Acetaldehyde + H+ + NADPH → Ethanol + NADP+  (chloroplast)
   Genes: KAL6764310.1 or KAL6759787.1

12. alcohol dehydrogenase (ethanol, NADP) (ALCD2y), EC 1.1.1.1, 1.1.1.184, 1.1.1.2
   Acetaldehyde + H+ + NADPH → Ethanol + NADP+  (cytoplasm)
   Genes: KAL6764310.1 or KAL6759787.1

13. alcohol dehydrogenase (ethanol: NAD) (ALCDHi)
   Acetaldehyde + H+ + NADH → Ethanol + NAD+  (cytoplasm)
   Genes: KAL6764310.1 or KAL6759787.1

14. aldehyde dehydrogenase (acetaldehyde, NAD) (ALDD2x), EC 1.2.1.3, 1.2.1.5
   Acetaldehyde + H2O + NAD+ → Acetate + 2 H+ + NADH  (cytoplasm)
   Genes: KAL6751176.1 or KAL6763095.1 or KAL6755042.1 or KAL6761955.1 or KAL6751176.1 or KAL6763095.1 or KAL6755042.1 or KAL6761955.1

15. aspartate aminotransferase (ASPAT)
   2-Oxoglutarate + L-Aspartate ⇌ L-Glutamate + Oxaloacetate  (cytoplasm)
   Genes: KAL6765470.1 or KAL6751352.1

16. Hydroxyacylglutathione hydrolase (GLYOXm), EC 3.1.2.6
   H2O + (R)-S-Lactoylglutathione → Reduced glutathione + H+ + D-Lactate  (mitochondrion)
   Genes: KAL6753381.1
   Rhea 25245; MetaNetX MNXR100353

17. D-lactate dehydrogenase (cytochrome) (D_LACDHm)
   2 Ferricytochrome c + D-Lactate → 2 Ferrocytochrome c + 2 H+ + Pyruvate  (mitochondrion)
   Genes: KAL6754380.1 or KAL6755099.1 or KAL6749434.1 or KAL6755099.1
   MetaNetX MNXR97836

18. D-lactate dehydrogenase (LDHm), EC 1.1.1.28
   D-Lactate + NAD+ ⇌ H+ + NADH + Pyruvate  (mitochondrion)
   Rhea 16369; MetaNetX MNXR101037

19. L-lactate dehydrogenase, mitochondria (LDH_Lm), EC 1.1.1.27
   L-Lactate + NAD+ ⇌ H+ + NADH + Pyruvate  (mitochondrion)

20. Formate C-acetyltransferase, mitochondrial (PFLACTm), EC 2.3.1.54
   CoA + Pyruvate → Acetyl-CoA + Formate  (mitochondrion)
   Rhea 11844; MetaNetX MNXR102514

21. acetaldehyde-CoA dehydrogenase, mitochondrial (ACDHmi)
   Acetyl-CoA + 2 H+ + 2 NADH → CoA + Ethanol + 2 NAD+  (mitochondrion)
   Genes: KAL6764310.1 or KAL6759787.1
   MetaNetX MNXR95226

22. pyruvate carboxy-lyase (acetaldehyde-forming) (PYRDC), EC 4.1.1.1
   H+ + Pyruvate → Acetaldehyde + CO2  (mitochondrion)
   Genes: KAL6765735.1
   Rhea 45484; MetaNetX MNXR103379

23. alcohol dehydrogenase (ethanol: NAD), mitochondrial (ALCDHmi)
   Acetaldehyde + H+ + NADH → Ethanol + NAD+  (mitochondrion)
   Genes: KAL6764310.1 or KAL6759787.1

24. (R)-Lactaldehyde:NAD+ oxidoreductase (glutathione-formylating) (LALDD1)
   Reduced glutathione + (R)-Lactaldehyde + NAD+ → H+ + (R)-S-Lactoylglutathione + NADH  (cytoplasm)
   Genes: KAL6755824.1

25. (R)-Lactaldehyde:NAD+ oxidoreductase (LALDD2)
   (R)-Lactaldehyde + NAD+ ⇌ H+ + Methylglyoxal + NADH  (cytoplasm)

26. Lactoylglutathione lyase (LGTHL), EC 4.4.1.5
   Reduced glutathione + Methylglyoxal → (R)-S-Lactoylglutathione  (cytoplasm)
   Rhea 19069; MetaNetX MNXR100355

27. L-lactate dehydrogenase (cytochrome) (LLDH_ferr_m)
   2 Ferricytochrome c + L-Lactate → 2 Ferrocytochrome c + 2 H+ + Pyruvate  (mitochondrion)
   MetaNetX MNXR101095

28. L-Lactate dehydrogenase (ferricytochrome) (LLDH_ferr_x)
   2 Ferricytochrome c + L-Lactate → 2 Ferrocytochrome c + 2 H+ + Pyruvate  (glyoxysome)
   MetaNetX MNXR101095

29. L-lactate dehydrogenase (LLDHh), EC 1.1.1.27
   L-Lactate + NAD+ ⇌ H+ + NADH + Pyruvate  (chloroplast)
   Rhea 23444; MetaNetX MNXR101040

30. pyruvate formate lyase (PFLh), EC 2.3.1.54
   CoA + Pyruvate → Acetyl-CoA + Formate  (chloroplast)
   Rhea 11844; MetaNetX MNXR102514